One subsystem of Model Exported from COBRA Toolbox (emilpaulitz/PCM), a genome-scale metabolic model of an organism or community that the file does not name: 7 reactions and 5 genes.

1. Pyr dehydrogenase, EC 1.2.4.1
   (R)-N6-lipoyl-L-lysyl-[protein] + 2-(alpha-Hydroxyethyl)thiamine diphosphate + 0.0225383 prot_G00175 => ThPP, Thiamine pyrophosphate + (R)-N6-(S8-acetyldihydrolipoyl)-L-lysine residue  (chloroplast)
   Genes: ATBay_0_1G10080

2. DHL acetyltransferase, EC 2.3.1.12
   (R)-N6-(S8-acetyldihydrolipoyl)-L-lysine residue + CoA + 2.03235 prot_G00258 => [FA0705] CoA 2:0 [Acetyl coenzyme A] + (R)-N6-dihydrolipoyl-L-lysyl-(protein)  (chloroplast)
   Genes: ATBay_0_1G40810

3. DHL acetyltransferase (reversible), EC 2.3.1.12
   [FA0705] CoA 2:0 [Acetyl coenzyme A] + (R)-N6-dihydrolipoyl-L-lysyl-(protein) + 2.03235 prot_G00258 => (R)-N6-(S8-acetyldihydrolipoyl)-L-lysine residue + CoA  (chloroplast)
   Genes: ATBay_0_1G40810

4. DHL acetyltransferase, EC 2.3.1.12
   (R)-N6-(S8-acetyldihydrolipoyl)-L-lysine residue + CoA + 2.1089 prot_G00892 => [FA0705] CoA 2:0 [Acetyl coenzyme A] + (R)-N6-dihydrolipoyl-L-lysyl-(protein)  (chloroplast)
   Genes: ATBay_0_3G34910

5. DHL acetyltransferase (reversible), EC 2.3.1.12
   [FA0705] CoA 2:0 [Acetyl coenzyme A] + (R)-N6-dihydrolipoyl-L-lysyl-(protein) + 2.1089 prot_G00892 => (R)-N6-(S8-acetyldihydrolipoyl)-L-lysine residue + CoA  (chloroplast)
   Genes: ATBay_0_3G34910

6. Pyr dehydrogenase, EC 1.2.4.1
   (R)-N6-lipoyl-L-lysyl-[protein] + 2-(alpha-Hydroxyethyl)thiamine diphosphate + 0.0210997 prot_G00118 => ThPP, Thiamine pyrophosphate + (R)-N6-(S8-acetyldihydrolipoyl)-L-lysine residue  (chloroplast)
   Genes: ATBay_0_1G37080

7. Pyr dehydrogenase, EC 1.2.4.1
   (R)-N6-lipoyl-L-lysyl-[protein] + 2-(alpha-Hydroxyethyl)thiamine diphosphate + 0.0209608 prot_G00616 => ThPP, Thiamine pyrophosphate + (R)-N6-(S8-acetyldihydrolipoyl)-L-lysine residue  (chloroplast)
   Genes: ATBay_0_2G33920

Subsystem: pyruvate decarboxylation